Burkholderia.gladioli_18_model (LanCong07/maize): Transport, Outer Membrane Porin
Organism: Burkholderia gladioli
38 reactions.
The model file names no subsystems; reactions are grouped by the subsystem or pathway that their identifiers have in BiGG, VMH, KEGG or MetaCyc, so a group may be only a fragment of its pathway.

- CO2 [extracellular space] <-> CO2 [periplasm]. CO2 transport via diffusion (extracellular to periplasm), spontaneous (no gene).
- H2O [extracellular space] <-> H2O [periplasm]. H2O transport via diffusion (extracellular to periplasm), spontaneous (no gene).
Boundary reactions, extracellular space, both ways: Meso-2,6-Diaminoheptanedioate; L-alanine-D-glutamate-meso-2,6-diaminoheptanedioate-D-alanine; Acetoacetate; Aminoimidazole-riboside; D-Alanyl-D-alanine; N-Acetyl-D-glucosamine(anhydrous)N-Acetylmuramic acid; L-Aspartate; Butyrate (n-C4:0); Chloramphenicol; 1,5-Diaminopentane; Doxorubicin; Formate; L-Fucose; Fusidic acid; D-Galactarate; D-Gluconate; D-Glucarate; D-Glucose; L-Glutamine; L-Glutamate; L-Histidine; Hexanoate (n-C6:0); L-Isoleucine; Indole; Myo-Inositol; Potassium; L-Lysine; L-Methionine; Nicotinate; Propanal; L-Proline; Shikimate; Tetracycline; Uracil; L-Valine; Xanthine.